long-chain fatty acid activation in an organism or community that the file does not name
Subsystem of SRR22360822_bin.23 (ParkinsonLab/Chicken_microbiome), a genome-scale metabolic model of an organism or community that the file does not name. It holds 33 reactions and 1 gene.

reaction | equation | compartment | EC | gene rule | PMID
rxn00873_c0: Butanoate:CoA ligase (AMP-forming) | ATP + CoA + Butyrate => PPi + H+ + AMP + Butyryl-CoA | cytosol | 6.2.1.2, 6.2.1.3 | k141_78836_3923_5569 | -
rxn00947_c0: Palmitate:CoA ligase (AMP-forming) | ATP + CoA + Palmitate => PPi + H+ + AMP + Palmitoyl-CoA | cytosol | 6.2.1.2, 6.2.1.3 | k141_78836_3923_5569 | -
rxn05247_c0: FACOAL140(ISO) | ATP + CoA + fa1 => PPi + AMP + fa1coa | cytosol | 6.2.1.2, 6.2.1.3 | k141_78836_3923_5569 | -
rxn05248_c0: FACOAL150(anteiso) | ATP + CoA + fa4 => PPi + AMP + fa4coa | cytosol | 6.2.1.2, 6.2.1.3 | k141_78836_3923_5569 | -
rxn05249_c0: FACOAL150(ISO) | ATP + CoA + fa3 => PPi + AMP + fa3coa | cytosol | 6.2.1.2, 6.2.1.3 | k141_78836_3923_5569 | -
rxn05250_c0: FACOAL160(ISO) | ATP + CoA + fa6 => PPi + AMP + fa6coa | cytosol | 6.2.1.2, 6.2.1.3 | k141_78836_3923_5569 | -
rxn05251_c0: FACOAL170(anteiso) | ATP + CoA + fa12 => PPi + AMP + fa12coa | cytosol | 6.2.1.2, 6.2.1.3 | k141_78836_3923_5569 | -
rxn05252_c0: FACOAL170(ISO) | ATP + CoA + fa11 => PPi + AMP + fa11coa | cytosol | 6.2.1.2, 6.2.1.3 | k141_78836_3923_5569 | -
rxn05736_c0: acyl-coenzyme A ligase | ATP + CoA + Myristic acid => PPi + H+ + AMP + Myristoyl-CoA | cytosol | 6.2.1.2, 6.2.1.3 | k141_78836_3923_5569 | -
rxn08448_c0: fatty-acid-CoA ligase (decanoate transport via vectoral Co-A coupling) | ATP [cytosol] + CoA [cytosol] + H+ [extracellular space] + Decanoate [extracellular space] => PPi [cytosol] + 2 H+ [cytosol] + AMP [cytosol] + Decanoyl-CoA [cytosol] | several | 6.2.1.2, 6.2.1.3 | k141_78836_3923_5569 | -
rxn08449_c0: fatty-acid-CoA ligase (dodecanoate transport via vectoral Co-A coupling) | ATP [cytosol] + CoA [cytosol] + H+ [extracellular space] + ddca [extracellular space] => PPi [cytosol] + 2 H+ [cytosol] + AMP [cytosol] + Lauroyl-CoA [cytosol] | several | 6.2.1.2, 6.2.1.3 | k141_78836_3923_5569 | -
rxn08450_c0: fatty-acid-CoA ligase (tetradecanoate transport via vectoral Co-A coupling) | ATP [cytosol] + CoA [cytosol] + H+ [extracellular space] + Myristic acid [extracellular space] => PPi [cytosol] + 2 H+ [cytosol] + AMP [cytosol] + Myristoyl-CoA [cytosol] | several | 6.2.1.2, 6.2.1.3 | k141_78836_3923_5569 | -
rxn08451_c0: fatty-acid-CoA ligase (tetradecenoate transport via vectoral Co-A coupling) | ATP [cytosol] + CoA [cytosol] + H+ [extracellular space] + tetradecenoate [extracellular space] => PPi [cytosol] + H+ [cytosol] + AMP [cytosol] + Tetradecenoyl-CoA [cytosol] | several | 6.2.1.2, 6.2.1.3 | k141_78836_3923_5569 | -
rxn08452_c0: fatty-acid-CoA ligase (hexadecanoate transport via vectoral Co-A coupling) | ATP [cytosol] + CoA [cytosol] + H+ [extracellular space] + Palmitate [extracellular space] => PPi [cytosol] + 2 H+ [cytosol] + AMP [cytosol] + Palmitoyl-CoA [cytosol] | several | 6.2.1.2, 6.2.1.3 | k141_78836_3923_5569 | -
rxn08453_c0: fatty-acid-CoA ligase (hexadecenoate transport via vectoral Co-A coupling) | ATP [cytosol] + CoA [cytosol] + H+ [extracellular space] + hexadecenoate [extracellular space] => PPi [cytosol] + H+ [cytosol] + AMP [cytosol] + Hexadecenoyl-CoA [cytosol] | several | 6.2.1.2, 6.2.1.3 | k141_78836_3923_5569 | -
rxn08454_c0: fatty-acid-CoA ligase (octadecanoate transport via vectoral Co-A coupling) | ATP [cytosol] + CoA [cytosol] + H+ [extracellular space] + ocdca [extracellular space] => PPi [cytosol] + 2 H+ [cytosol] + AMP [cytosol] + strcoa [cytosol] | several | 6.2.1.2, 6.2.1.3 | k141_78836_3923_5569 | -
rxn08455_c0: fatty-acid-CoA ligase (octadecenoate transport via vectoral Co-A coupling) | ATP [cytosol] + CoA [cytosol] + H+ [extracellular space] + octadecenoate [extracellular space] => PPi [cytosol] + H+ [cytosol] + AMP [cytosol] + Octadecenoyl-CoA [cytosol] | several | 6.2.1.2, 6.2.1.3 | k141_78836_3923_5569 | -
rxn08456_c0: fatty-acid-CoA ligase (hexanoate transport via vectoral Co-A coupling) | ATP [cytosol] + CoA [cytosol] + H+ [extracellular space] + Hexanoate [extracellular space] => PPi [cytosol] + 2 H+ [cytosol] + AMP [cytosol] + Hexanoyl-CoA [cytosol] | several | 6.2.1.2, 6.2.1.3 | k141_78836_3923_5569 | -
rxn08457_c0: fatty-acid-CoA ligase (octanoate transport via vectoral Co-A coupling) | ATP [cytosol] + CoA [cytosol] + H+ [extracellular space] + octanoate [extracellular space] => PPi [cytosol] + 2 H+ [cytosol] + AMP [cytosol] + Octanoyl-CoA [cytosol] | several | 6.2.1.2, 6.2.1.3 | k141_78836_3923_5569 | -
rxn09444_c0: octanoyl-CoA ligase | ATP + CoA + octanoate => PPi + H+ + AMP + Octanoyl-CoA | cytosol | 6.2.1.2, 6.2.1.3 | k141_78836_3923_5569 | -
rxn09447_c0: fatty-acid--CoA ligase (octadecynoate) | ATP + CoA + octadecynoate => PPi + AMP + Octadecynoyl-CoA | cytosol | 6.2.1.2, 6.2.1.3 | k141_78836_3923_5569 | -
rxn09449_c0: acyl-coenzyme A ligase | ATP + CoA + ocdca => PPi + H+ + AMP + strcoa | cytosol | 6.2.1.2, 6.2.1.3 | k141_78836_3923_5569 | -
rxn09452_c0: acyl-coenzyme A ligase | ATP + CoA + ddca => PPi + H+ + AMP + Lauroyl-CoA | cytosol | 6.2.1.2, 6.2.1.3 | k141_78836_3923_5569 | -
rxn09453_c0: fatty-acid--CoA ligase (decanoate), peroxisomal | ATP + CoA + Decanoate => PPi + H+ + AMP + Decanoyl-CoA | cytosol | 6.2.1.2, 6.2.1.3 | k141_78836_3923_5569 | -
rxn10019_c0: fatty-acid--CoA ligase (Iso-C16:1) | ATP + CoA + Fatty acid (Iso-C16:1) <=> PPi + H+ + AMP + Iso-C16:1 CoA | cytosol | 6.2.1.2, 6.2.1.3 | k141_78836_3923_5569 | -
rxn10020_c0: fatty-acid--CoA ligase (anteiso-C17:1) | ATP + CoA + Fatty acid (Anteiso-C17:1) <=> PPi + H+ + AMP + Anteiso-C17:1 CoA | cytosol | 6.2.1.2, 6.2.1.3 | k141_78836_3923_5569 | -
rxn10021_c0: fatty-acid--CoA ligase (Iso-C17:1) | ATP + CoA + Fatty acid (Iso-C17:1) <=> PPi + H+ + AMP + Iso-C17:1 CoA | cytosol | 6.2.1.2, 6.2.1.3 | k141_78836_3923_5569 | -
rxn10404_c0: fatty-acid--CoA ligase (Iso-C14:0) | ATP + CoA + fa1 => PPi + AMP + Iso-C14:0 CoA | cytosol | 6.2.1.2, 6.2.1.3 | k141_78836_3923_5569 | -
rxn10405_c0: fatty-acid--CoA ligase (anteiso-C15:0) | ATP + CoA + fa4 => PPi + AMP + Anteiso-C15:0 CoA | cytosol | 6.2.1.2, 6.2.1.3 | k141_78836_3923_5569 | -
rxn10406_c0: fatty-acid--CoA ligase (Iso-C15:0) | ATP + CoA + fa3 => PPi + AMP + Iso-C15:0 CoA | cytosol | 6.2.1.2, 6.2.1.3 | k141_78836_3923_5569 | -
rxn10407_c0: fatty-acid--CoA ligase (Iso-C16:0) | ATP + CoA + fa6 => PPi + AMP + Iso-C16:0 CoA | cytosol | 6.2.1.2, 6.2.1.3 | k141_78836_3923_5569 | -
rxn10409_c0: fatty-acid--CoA ligase (Iso-C17:0) | ATP + CoA + fa11 => PPi + AMP + Iso-C17:0 CoA | cytosol | 6.2.1.2, 6.2.1.3 | k141_78836_3923_5569 | -
rxn12282_c0: acyl coa transferase (c18:1(c9)) | ATP + CoA + Oleate => PPi + H+ + AMP + cis-octadec-9-enoyl-coa | cytosol | 6.2.1.2, 6.2.1.3 | k141_78836_3923_5569 | -